One subsystem of SRR9222088.asm1 (Gibbons-Lab/2021_microbiome_course_data), a genome-scale metabolic model of an organism or community that the file does not name: 7 reactions and 5 genes.
The model file names no subsystems; reactions are grouped by the subsystem or pathway that their identifiers have in BiGG, VMH, KEGG or MetaCyc, so a group may be only a fragment of its pathway.

1. AP3S
   ADP + ATP + 4 H+ -> P1,P3-Bis(5-adenosyl) triphosphate + Diphosphate  (cytosol)
   Genes: k141_30_72

2. TPHAP
   H2O + P1,P3-Bis(5-adenosyl) triphosphate -> ADP + AMP + 5 H+  (cytosol)

3. Deoxyguanosine kinase, EC 2.7.1.113, 2.7.1.145, 2.7.1.74
   ATP + Deoxyguanosine -> ADP + DGMP + H+  (cytosol)
   Genes: k141_207_56

4. GDPDPKE
   ATP + GTP + 6 H+ -> AMP + PppGpp  (cytosol)
   Genes: k141_207_54

5. GDTPR
   H2O + PppGpp -> 8 H+ + Phosphate + Guanosine 3',5'-bis(diphosphate)  (cytosol)
   Genes: k141_0_38

6. PPGPPDPE
   H2O + PppGpp -> GTP + 7 H+ + Diphosphate  (cytosol)
   Genes: k141_207_54

7. Nucleoside diphosphate kinase  ATPIDP, EC 2.7.4.6
   ATP + IDP <-> ADP + ITP  (cytosol)
   Genes: k141_348_17

Subsystem: Purine metabolism